One subsystem of ArabidopsisCoreModel (pwendering/ArabidopsisCoreModel), a genome-scale metabolic model of Arabidopsis thaliana: 3 reactions and 4 genes.

1. AMP deaminase, EC 3.5.4.6
   H+ + H2O + Adenosine 5-phosphate → Ammonia + Inosine 5'phosphate  (cytosol)
   Genes: FAC1 [AT2G38280]

2. IMP dehydrogenase, EC 1.1.1.205
   H2O + NAD+ + Inosine 5'phosphate → NADH + Xanthosine 5-phosphate  (cytosol)
   Genes: AT1G79470 or AT1G16350

3. GMP synthase, EC 6.3.5.2
   ATP + H2O + L-Glutamine + Xanthosine 5-phosphate → H+ + Diphosphate + Adenosine 5-phosphate + L-Glutamate + Guanosine 5-phosphate  (cytosol)
   Genes: AT1G63660

Subsystem: GMP synthesis